One subsystem of Path2Models BMID000000140259, a genome-scale metabolic model of Bacillus amyloliquefaciens LL3: 4 reactions and 6 genes.
The model assigns no subsystems; reactions are grouped by the KEGG pathway of their KEGG reaction, so a group may be only a fragment of its pathway. Arrows are two-way because the pipeline did not curate directions.

reaction | equation | compartment | EC | gene rule | PMID
(S)-3-Hydroxybutanoyl-CoA hydro-lyase | H2O + crotonoyl-CoA(4-) <-> (S)-3-hydroxybutanoyl-CoA(4-) | intracellular | 4.2.1.-, 4.2.1.116, 4.2.1.17, 4.2.1.55 | LL3_02941 | -
(S)-3-Hydroxybutanoyl-CoA:NADP+ oxidoreductase | H(+) + acetoacetyl-CoA(4-) + NADPH <-> (S)-3-hydroxybutanoyl-CoA(4-) + NADP(+) | intracellular | 1.1.1.157, 1.1.1.35 | LL3_02602 or LL3_03404 | -
Acetyl-CoA:acetyl-CoA C-acetyltransferase | CoA + acetoacetyl-CoA(4-) <-> 2 acetyl-CoA(4-) | intracellular | 2.3.1.16, 2.3.1.9 | LL3_01121 or LL3_02603 | -
R03966 | (3E)-2-oxohex-3-enedioate <-> (3E)-2-oxohex-3-enedioate | intracellular | 5.3.2.-, 5.3.2.6 | LL3_03891 | -

Genes: LL3_02941, LL3_01121, LL3_02603, LL3_02602, LL3_03404, LL3_03891

Subsystem: Benzoate degradation